Fatty acid metabolism - Serratia sp. JSRIV001
KEGG pathway serv01212
Organism: Serratia sp. JSRIV001 (Prokaryotes > Bacteria > Enterobacteria > Serratia)
Genes are placed on KEGG's reference pathway by orthology. The organism may not use every step.
Only part of this genome's gene assignments is listed here.
Class: Pathway map

## beta-Oxidation (module M00087, complete in this genome)
(1) Palmitoyl-CoA => trans-Hexadec-2-enoyl-CoA. Palmitoyl-CoA + FAD <=> trans-Hexadec-2-enoyl-CoA + FADH2 (R01279, EC 1.3.99.-). Catalysed by acyl-CoA dehydrogenase: fadE (KGP17_05245).
(2) trans-Hexadec-2-enoyl-CoA <=> (S)-3-Hydroxyhexadecanoyl-CoA. (S)-3-Hydroxyhexadecanoyl-CoA <=> trans-Hexadec-2-enoyl-CoA + H2O (R04738, EC 4.2.1.17). Catalysed by 3-hydroxyacyl-CoA dehydrogenase / enoyl-CoA hydratase / 3-hydroxybutyryl-CoA epimerase: fadJ (KGP17_18705); 3-hydroxyacyl-CoA dehydrogenase / enoyl-CoA hydratase / 3-hydroxybutyryl-CoA epimerase / enoyl-CoA isomerase: fadB (KGP17_01340).
(3) (S)-3-Hydroxyhexadecanoyl-CoA <=> 3-Oxopalmitoyl-CoA. (S)-3-Hydroxyhexadecanoyl-CoA + NAD+ <=> 3-Oxopalmitoyl-CoA + NADH + H+ (R04737, EC 1.1.1.35). Catalysed by 3-hydroxyacyl-CoA dehydrogenase / enoyl-CoA hydratase / 3-hydroxybutyryl-CoA epimerase: fadJ; 3-hydroxyacyl-CoA dehydrogenase / enoyl-CoA hydratase / 3-hydroxybutyryl-CoA epimerase / enoyl-CoA isomerase: fadB.
(4) 3-Oxopalmitoyl-CoA <=> Tetradecanoyl-CoA + Acetyl-CoA. Tetradecanoyl-CoA + Acetyl-CoA <=> CoA + 3-Oxopalmitoyl-CoA (R03991, EC 2.3.1.16). Catalysed by acetyl-CoA acyltransferase: fadA (KGP17_01335), fadI (KGP17_18710).
(5) Tetradecanoyl-CoA => trans-Tetradec-2-enoyl-CoA. Tetradecanoyl-CoA + FAD <=> trans-Tetradec-2-enoyl-CoA + FADH2 (R03990, EC 1.3.99.-). Catalysed by acyl-CoA dehydrogenase: fadE.
(6) trans-Tetradec-2-enoyl-CoA <=> (S)-3-Hydroxytetradecanoyl-CoA. (S)-3-Hydroxytetradecanoyl-CoA <=> trans-Tetradec-2-enoyl-CoA + H2O (R04740, EC 4.2.1.17). Catalysed by 3-hydroxyacyl-CoA dehydrogenase / enoyl-CoA hydratase / 3-hydroxybutyryl-CoA epimerase: fadJ; 3-hydroxyacyl-CoA dehydrogenase / enoyl-CoA hydratase / 3-hydroxybutyryl-CoA epimerase / enoyl-CoA isomerase: fadB.
(7) (S)-3-Hydroxytetradecanoyl-CoA <=> 3-Oxotetradecanoyl-CoA. (S)-3-Hydroxytetradecanoyl-CoA + NAD+ <=> 3-Oxotetradecanoyl-CoA + NADH (R04739, EC 1.1.1.35). Catalysed by 3-hydroxyacyl-CoA dehydrogenase / enoyl-CoA hydratase / 3-hydroxybutyryl-CoA epimerase: fadJ; 3-hydroxyacyl-CoA dehydrogenase / enoyl-CoA hydratase / 3-hydroxybutyryl-CoA epimerase / enoyl-CoA isomerase: fadB.
(8) 3-Oxotetradecanoyl-CoA <=> Lauroyl-CoA + Acetyl-CoA. Lauroyl-CoA + Acetyl-CoA <=> CoA + 3-Oxotetradecanoyl-CoA (R03858, EC 2.3.1.16). Catalysed by acetyl-CoA acyltransferase: fadA, fadI.
(9) Lauroyl-CoA => 2-trans-Dodecenoyl-CoA. Lauroyl-CoA + FAD <=> 2-trans-Dodecenoyl-CoA + FADH2 (R03857, EC 1.3.99.-). Catalysed by acyl-CoA dehydrogenase: fadE.
(10) 2-trans-Dodecenoyl-CoA <=> (S)-3-Hydroxydodecanoyl-CoA. (S)-3-Hydroxydodecanoyl-CoA <=> 2-trans-Dodecenoyl-CoA + H2O (R04170, EC 4.2.1.17). Catalysed by 3-hydroxyacyl-CoA dehydrogenase / enoyl-CoA hydratase / 3-hydroxybutyryl-CoA epimerase: fadJ; 3-hydroxyacyl-CoA dehydrogenase / enoyl-CoA hydratase / 3-hydroxybutyryl-CoA epimerase / enoyl-CoA isomerase: fadB.
(11) (S)-3-Hydroxydodecanoyl-CoA <=> 3-Oxododecanoyl-CoA. (S)-3-Hydroxydodecanoyl-CoA + NAD+ <=> 3-Oxododecanoyl-CoA + NADH + H+ (R04741, EC 1.1.1.35). Catalysed by 3-hydroxyacyl-CoA dehydrogenase / enoyl-CoA hydratase / 3-hydroxybutyryl-CoA epimerase: fadJ; 3-hydroxyacyl-CoA dehydrogenase / enoyl-CoA hydratase / 3-hydroxybutyryl-CoA epimerase / enoyl-CoA isomerase: fadB.
(12) 3-Oxododecanoyl-CoA <=> Decanoyl-CoA + Acetyl-CoA. Decanoyl-CoA + Acetyl-CoA <=> CoA + 3-Oxododecanoyl-CoA (R04742, EC 2.3.1.16). Catalysed by acetyl-CoA acyltransferase: fadA, fadI.
(13) Decanoyl-CoA => trans-Dec-2-enoyl-CoA. Decanoyl-CoA + FAD <=> trans-Dec-2-enoyl-CoA + FADH2 (R04754, EC 1.3.99.-). Catalysed by acyl-CoA dehydrogenase: fadE.
(14) trans-Dec-2-enoyl-CoA <=> (S)-Hydroxydecanoyl-CoA. (S)-Hydroxydecanoyl-CoA <=> trans-Dec-2-enoyl-CoA + H2O (R04744, EC 4.2.1.17). Catalysed by 3-hydroxyacyl-CoA dehydrogenase / enoyl-CoA hydratase / 3-hydroxybutyryl-CoA epimerase: fadJ; 3-hydroxyacyl-CoA dehydrogenase / enoyl-CoA hydratase / 3-hydroxybutyryl-CoA epimerase / enoyl-CoA isomerase: fadB.
(15) (S)-Hydroxydecanoyl-CoA <=> 3-Oxodecanoyl-CoA. Reaction R04743.
(16) 3-Oxodecanoyl-CoA <=> Octanoyl-CoA + Acetyl-CoA. Octanoyl-CoA + Acetyl-CoA <=> CoA + 3-Oxodecanoyl-CoA (R03778, EC 2.3.1.16). Catalysed by acetyl-CoA acyltransferase: fadA, fadI.
(17) Octanoyl-CoA => trans-Oct-2-enoyl-CoA. Octanoyl-CoA + FAD <=> trans-Oct-2-enoyl-CoA + FADH2 (R03777, EC 1.3.99.-). Catalysed by acyl-CoA dehydrogenase: fadE.
(18) trans-Oct-2-enoyl-CoA <=> (S)-3-Hydroxyoctanoyl-CoA. (S)-3-Hydroxyoctanoyl-CoA <=> trans-Oct-2-enoyl-CoA + H2O (R04746, EC 4.2.1.17). Catalysed by 3-hydroxyacyl-CoA dehydrogenase / enoyl-CoA hydratase / 3-hydroxybutyryl-CoA epimerase: fadJ; 3-hydroxyacyl-CoA dehydrogenase / enoyl-CoA hydratase / 3-hydroxybutyryl-CoA epimerase / enoyl-CoA isomerase: fadB.
(19) (S)-3-Hydroxyoctanoyl-CoA <=> 3-Oxooctanoyl-CoA. (S)-3-Hydroxyoctanoyl-CoA + NAD+ <=> 3-Oxooctanoyl-CoA + NADH + H+ (R04745, EC 1.1.1.35). Catalysed by 3-hydroxyacyl-CoA dehydrogenase / enoyl-CoA hydratase / 3-hydroxybutyryl-CoA epimerase: fadJ; 3-hydroxyacyl-CoA dehydrogenase / enoyl-CoA hydratase / 3-hydroxybutyryl-CoA epimerase / enoyl-CoA isomerase: fadB.
(20) 3-Oxooctanoyl-CoA <=> Hexanoyl-CoA + Acetyl-CoA. Hexanoyl-CoA + Acetyl-CoA <=> CoA + 3-Oxooctanoyl-CoA (R04747, EC 2.3.1.16). Catalysed by acetyl-CoA acyltransferase: fadA, fadI.
(21) Hexanoyl-CoA => trans-Hex-2-enoyl-CoA. Hexanoyl-CoA + FAD <=> trans-Hex-2-enoyl-CoA + FADH2 (R04751, EC 1.3.99.-). Catalysed by acyl-CoA dehydrogenase: fadE.
(22) trans-Hex-2-enoyl-CoA <=> (S)-Hydroxyhexanoyl-CoA. (S)-Hydroxyhexanoyl-CoA <=> trans-Hex-2-enoyl-CoA + H2O (R04749, EC 4.2.1.17). Catalysed by 3-hydroxyacyl-CoA dehydrogenase / enoyl-CoA hydratase / 3-hydroxybutyryl-CoA epimerase: fadJ; 3-hydroxyacyl-CoA dehydrogenase / enoyl-CoA hydratase / 3-hydroxybutyryl-CoA epimerase / enoyl-CoA isomerase: fadB.
(23) (S)-Hydroxyhexanoyl-CoA <=> 3-Oxohexanoyl-CoA. (S)-Hydroxyhexanoyl-CoA + NAD+ <=> 3-Oxohexanoyl-CoA + NADH + H+ (R04748, EC 1.1.1.35). Catalysed by 3-hydroxyacyl-CoA dehydrogenase / enoyl-CoA hydratase / 3-hydroxybutyryl-CoA epimerase: fadJ; 3-hydroxyacyl-CoA dehydrogenase / enoyl-CoA hydratase / 3-hydroxybutyryl-CoA epimerase / enoyl-CoA isomerase: fadB.
(24) 3-Oxohexanoyl-CoA <=> Butanoyl-CoA + Acetyl-CoA. Acetyl-CoA + Butanoyl-CoA <=> CoA + 3-Oxohexanoyl-CoA (R01177, EC 2.3.1.16). Catalysed by acetyl-CoA acyltransferase: fadA, fadI.
(25) Butanoyl-CoA <=> Crotonoyl-CoA. Butanoyl-CoA + FAD <=> FADH2 + Crotonoyl-CoA (R01175, EC 1.3.99.-). Catalysed by acyl-CoA dehydrogenase: fadE.
(26) Crotonoyl-CoA <=> (S)-3-Hydroxybutanoyl-CoA. (S)-3-Hydroxybutanoyl-CoA <=> Crotonoyl-CoA + H2O (R03026, EC 4.2.1.17). Catalysed by 3-hydroxyacyl-CoA dehydrogenase / enoyl-CoA hydratase / 3-hydroxybutyryl-CoA epimerase: fadJ; 3-hydroxyacyl-CoA dehydrogenase / enoyl-CoA hydratase / 3-hydroxybutyryl-CoA epimerase / enoyl-CoA isomerase: fadB.
(27) (S)-3-Hydroxybutanoyl-CoA <=> Acetoacetyl-CoA. (S)-3-Hydroxybutanoyl-CoA + NAD+ <=> Acetoacetyl-CoA + NADH + H+ (R01975, EC 1.1.1.35). Catalysed by 3-hydroxyacyl-CoA dehydrogenase / enoyl-CoA hydratase / 3-hydroxybutyryl-CoA epimerase: fadJ; 3-hydroxyacyl-CoA dehydrogenase / enoyl-CoA hydratase / 3-hydroxybutyryl-CoA epimerase / enoyl-CoA isomerase: fadB.
(28) Acetoacetyl-CoA <=> Acetyl-CoA. 2 Acetyl-CoA <=> CoA + Acetoacetyl-CoA (R00238, EC 2.3.1.16). Catalysed by acetyl-CoA acyltransferase: fadA, fadI.

## Further reactions
- Acetyl-[acyl-carrier protein] + Malonyl-[acyl-carrier protein] => Acetoacetyl-[acp]. Acetyl-[acyl-carrier protein] + Malonyl-[acyl-carrier protein] <=> Acetoacetyl-[acp] + CO2 + Acyl-carrier protein (R04355, EC 2.3.1.179). Catalysed by 3-oxoacyl-[acyl-carrier-protein] synthase II: KGP17_04010, fabF (KGP17_10710).
- (3R)-3-Hydroxybutanoyl-[acyl-carrier protein] => But-2-enoyl-[acyl-carrier protein]. (3R)-3-Hydroxybutanoyl-[acyl-carrier protein] <=> But-2-enoyl-[acyl-carrier protein] + H2O (R04428, EC 4.2.1.59). Catalysed by 3-hydroxyacyl-[acyl-carrier protein] dehydratase / trans-2-decenoyl-[acyl-carrier protein] isomerase: fabA (KGP17_09785).
- Butyryl-[acp] + Malonyl-[acyl-carrier protein] => 3-Oxohexanoyl-[acp]. Butyryl-[acp] + Malonyl-[acyl-carrier protein] <=> 3-Oxohexanoyl-[acp] + CO2 + Acyl-carrier protein (R04952, EC 2.3.1.179). Catalysed by 3-oxoacyl-[acyl-carrier-protein] synthase II: KGP17_04010, fabF.
- (3R)-3-Hydroxyhexanoyl-[acyl-carrier protein] => trans-Hex-2-enoyl-[acp]. (3R)-3-Hydroxyhexanoyl-[acyl-carrier protein] <=> trans-Hex-2-enoyl-[acp] + H2O (R04954, EC 4.2.1.59). Catalysed by 3-hydroxyacyl-[acyl-carrier protein] dehydratase / trans-2-decenoyl-[acyl-carrier protein] isomerase: fabA.
- Hexanoyl-[acp] + Malonyl-[acyl-carrier protein] => 3-Oxooctanoyl-[acp]. Hexanoyl-[acp] + Malonyl-[acyl-carrier protein] <=> 3-Oxooctanoyl-[acp] + CO2 + Acyl-carrier protein (R04957, EC 2.3.1.179). Catalysed by 3-oxoacyl-[acyl-carrier-protein] synthase II: KGP17_04010, fabF.
- (3R)-3-Hydroxyoctanoyl-[acyl-carrier protein] => trans-Oct-2-enoyl-[acp]. (3R)-3-Hydroxyoctanoyl-[acyl-carrier protein] <=> trans-Oct-2-enoyl-[acp] + H2O (R04537, EC 4.2.1.59). Catalysed by 3-hydroxyacyl-[acyl-carrier protein] dehydratase / trans-2-decenoyl-[acyl-carrier protein] isomerase: fabA.
- Octanoyl-[acp] + Malonyl-[acyl-carrier protein] => 3-Oxodecanoyl-[acp]. Octanoyl-[acp] + Malonyl-[acyl-carrier protein] <=> 3-Oxodecanoyl-[acp] + CO2 + Acyl-carrier protein (R04960, EC 2.3.1.179). Catalysed by 3-oxoacyl-[acyl-carrier-protein] synthase II: KGP17_04010, fabF.
- (3R)-3-Hydroxydecanoyl-[acyl-carrier protein] => trans-Dec-2-enoyl-[acp]. (3R)-3-Hydroxydecanoyl-[acyl-carrier protein] <=> trans-Dec-2-enoyl-[acp] + H2O (R04535, EC 4.2.1.59). Catalysed by 3-hydroxyacyl-[acyl-carrier protein] dehydratase / trans-2-decenoyl-[acyl-carrier protein] isomerase: fabA.
- Decanoyl-[acp] + Malonyl-[acyl-carrier protein] => 3-Oxododecanoyl-[acp]. Decanoyl-[acp] + Malonyl-[acyl-carrier protein] <=> 3-Oxododecanoyl-[acp] + CO2 + Acyl-carrier protein (R04963, EC 2.3.1.179). Catalysed by 3-oxoacyl-[acyl-carrier-protein] synthase II: KGP17_04010, fabF.
- (3R)-3-Hydroxydodecanoyl-[acyl-carrier protein] => trans-Dodec-2-enoyl-[acp]. (3R)-3-Hydroxydodecanoyl-[acyl-carrier protein] <=> trans-Dodec-2-enoyl-[acp] + H2O (R04965, EC 4.2.1.59). Catalysed by 3-hydroxyacyl-[acyl-carrier protein] dehydratase / trans-2-decenoyl-[acyl-carrier protein] isomerase: fabA.
- Dodecanoyl-[acyl-carrier protein] + Malonyl-[acyl-carrier protein] => 3-Oxotetradecanoyl-[acp]. Dodecanoyl-[acyl-carrier protein] + Malonyl-[acyl-carrier protein] <=> 3-Oxotetradecanoyl-[acp] + CO2 + Acyl-carrier protein (R04726, EC 2.3.1.179). Catalysed by 3-oxoacyl-[acyl-carrier-protein] synthase II: KGP17_04010, fabF.
- (3R)-3-Hydroxytetradecanoyl-[acyl-carrier protein] => trans-Tetradec-2-enoyl-[acp]. (3R)-3-Hydroxytetradecanoyl-[acyl-carrier protein] <=> trans-Tetradec-2-enoyl-[acp] + H2O (R04568, EC 4.2.1.59). Catalysed by 3-hydroxyacyl-[acyl-carrier protein] dehydratase / trans-2-decenoyl-[acyl-carrier protein] isomerase: fabA.
- Tetradecanoyl-[acp] + Malonyl-[acyl-carrier protein] => 3-Oxohexadecanoyl-[acp]. Tetradecanoyl-[acp] + Malonyl-[acyl-carrier protein] <=> 3-Oxohexadecanoyl-[acp] + CO2 + Acyl-carrier protein (R04968, EC 2.3.1.179). Catalysed by 3-oxoacyl-[acyl-carrier-protein] synthase II: KGP17_04010, fabF.
- (3R)-3-Hydroxypalmitoyl-[acyl-carrier protein] => trans-Hexadec-2-enoyl-[acp]. (3R)-3-Hydroxypalmitoyl-[acyl-carrier protein] <=> trans-Hexadec-2-enoyl-[acp] + H2O (R04544, EC 4.2.1.59). Catalysed by 3-hydroxyacyl-[acyl-carrier protein] dehydratase / trans-2-decenoyl-[acyl-carrier protein] isomerase: fabA.
- Acetyl-CoA => Malonyl-CoA. ATP + Acetyl-CoA + HCO3- <=> ADP + Orthophosphate + Malonyl-CoA (R00742, EC 6.4.1.2). Catalysed by acetyl-CoA carboxylase, biotin carboxylase subunit: accC (KGP17_24545); acetyl-CoA carboxylase carboxyl transferase subunit beta: accD (KGP17_18495); acetyl-CoA carboxylase biotin carboxyl carrier protein: accB (KGP17_24540).
- Hexadecanoyl-[acp] => 3-Oxostearoyl-[acp]. Hexadecanoyl-[acp] + Malonyl-[acyl-carrier protein] <=> 3-Oxostearoyl-[acp] + Acyl-carrier protein + CO2 (R07762, EC 2.3.1.179). Catalysed by 3-oxoacyl-[acyl-carrier-protein] synthase II: KGP17_04010, fabF.

## Modules complete in this genome
- beta-Oxidation (M00087)
